# Cardiolipin Biosynthesis CL(a-13:0/i-16:0/i-19:0/18:2(9Z,11Z))[rac] (SMP0568001)

Organism: Bos taurus
Category: Metabolite Pathway / Metabolic
Propagated by homology from SMP0440117

## Reactions among these elements
1. Dihydroxyacetone phosphate + NADH => Glycerol 3-phosphate + NAD; catalysed by Glycerol-3-phosphate dehydrogenase [NAD(+)], cytoplasmic (GPD1)
2. Anteisotridecanoyl-CoA + Glycerol 3-phosphate => Coenzyme A + LysoPA(a-13:0/0:0); catalysed by Glycerol-3-phosphate acyltransferase
3. LysoPA(a-13:0/0:0) + Isohexadecanoyl-CoA => PA(a-13:0/i-16:0) + Coenzyme A; catalysed by 1-Acyl-sn-glycerol-3-phosphate acyltransferase epsilon
4. Cytidine triphosphate + PA(a-13:0/i-16:0) => Pyrophosphate + CDP-DG(a-13:0/i-16:0); catalysed by Phosphatidate cytidylyltransferase 2
5. CDP-DG(a-13:0/i-16:0) + Glycerol 3-phosphate => PGP(a-13:0/i-16:0) + Cytidine monophosphate; catalysed by CDP-diacylglycerol--glycerol-3-phosphate 3-phosphatidyltransferase, mitochondrial

## Proteins
Glycerol-3-phosphate dehydrogenase [NAD(+)], cytoplasmic (GPD1, Q5EA88); Glycerol-3-phosphate dehydrogenase [NAD(+)], cytoplasmic (GPD1, Q2HJE6); Phosphatidate cytidylyltransferase 2 (CDS2, A0JNC1); CDP-diacylglycerol--glycerol-3-phosphate 3-phosphatidyltransferase, mitochondrial (PGS1, Q2KJ28); Glycerol-3-phosphate acyltransferase; 1-Acyl-sn-glycerol-3-phosphate acyltransferase epsilon; Phosphatidylglycerophosphatase and protein-tyrosine phosphatase 1; Cardiolipin synthase

## Genes in the diagram
GPAM, AGPAT4, PTPMT1, CRLS1

## Metabolites
Anteisotridecanoyl-CoA; CDP-DG(a-13:0/i-16:0); CDP-DG(i-19:0/18:2(9Z,11Z)); Coenzyme A; Cytidine monophosphate; Cytidine triphosphate; Dihydroxyacetone phosphate; Glycerol 3-phosphate; Hydrogen Ion; Isohexadecanoyl-CoA; LysoPA(a-13:0/0:0); NAD; NADH; PA(a-13:0/i-16:0); PG(16:0/16:0); PGP(a-13:0/i-16:0); Phosphate; Pyrophosphate; Water

## Description
Cardiolipin (CL) is an important component of the inner mitochondrial membrane where it constitutes about 20% of the total lipid composition. It is essential for the optimal function of numerous enzymes that are involved in mitochondrial energy metabolism (Wikipedia). Cardiolipin biosynthesis occurs mainly in the mitochondria, but there also exists an alternative synthesis route for CDP-diacylglycerol that takes place in the endoplasmic reticulum. This second route may supplement this pathway. All membrane-localized enzymes are coloured dark green in the image. First, dihydroxyacetone phosphate (or glycerone phosphate) from glycolysis is used by the cytosolic enzyme glycerol-3-phosphate dehydrogenase [NAD(+)] to synthesize sn-glycerol 3-phosphate. Second, the mitochondrial outer membrane enzyme glycerol-3-phosphate acyltransferase esterifies an acyl-group to the sn-1 position of sn-glycerol 3-phosphate to form 1-acyl-sn-glycerol 3-phosphate (lysophosphatidic acid or LPA). Third, the enzyme 1-acyl-sn-glycerol-3-phosphate acyltransferase converts LPA into phosphatidic acid (PA or 1,2-diacyl-sn-glycerol 3-phosphate) by esterifying an acyl-group to the sn-2 position of the glycerol backbone. PA is then transferred to the inner mitochondrial membrane to continue cardiolipin synthesis. Fourth, magnesium-dependent phosphatidate cytidylyltransferase catalyzes the conversion of PA into CDP-diacylglycerol. Fifth, CDP-diacylglycerol--glycerol-3-phosphate 3-phosphatidyltransferase synthesizes phosphatidylglycerophosphate (PGP). Sixth, phosphatidylglycerophosphatase and protein-tyrosine phosphatase dephosphorylates PGP to form phosphatidylglycerol (PG). Last, cardiolipin synthase catalyzes the synthesis of cardiolipin by transferring a phosphatidyl group from a second CDP-diacylglycerol to PG. It requires a divalent metal cation cofactor.

## References
PMID 16305752, PMID 16276094, PMID 19393038